AGORA2 Klebsiella pneumoniae subsp pneumoniae KPNIH12: Selenoamino acid metabolism
Organism: Klebsiella pneumoniae subsp pneumoniae KPNIH12
5 reactions and 9 genes.
Reactions are grouped by the subsystem they have in other AGORA2 strains.

- H2O + selenomethionine <-> 2-Oxobutanoate + Methaneselenol + Ammonium in the cytoplasm. Cystathionine Gamma-Lyase (EC 4.4.1.1), encoded by 1128946.3.55.peg. KEGG R04770.
- H2O + Se-Adenosylselenohomocysteine -> Adenosine + Selenohomocysteine in the cytoplasm. Se-Adenosylselenohomocysteine Hydrolase (EC 3.3.1.1), encoded by WP_002890202.1 or KPNIH12_RS23190 or WP_002893884.1. MetaNetX MNXR4794.
- Selenohomocysteine + L-serine -> H2O + Selenocystathionine in the cytoplasm. Selanocystathionine Beta-Synthase (EC 4.2.1.22), encoded by KPNIH12_RS27185 or WP_004150913.1. MetaNetX MNXR4803.
- ATP + H2O + Selenide -> AMP + phosphate + Selenophosphate in the cytoplasm. Selenophosphate Synthase (EC 2.7.9.3), encoded by KPNIH12_RS09365 or WP_002920552.1. MetaNetX MNXR84186.
- Selenophosphate + L-Seryl-tRNA(Sec) -> H+ + phosphate + L-Selenocysteinyl-tRNA(Sec) in the cytoplasm. selenocysteine synthase (EC 2.9.1.1), encoded by WP_004151211.1.

Genes: 1128946.3.55.peg, WP_002890202.1, KPNIH12_RS23190, WP_002893884.1, WP_004151211.1, KPNIH12_RS27185, WP_004150913.1, KPNIH12_RS09365, WP_002920552.1